De Novo Triacylglycerol Biosynthesis TG(20:1(11Z)/24:0/22:2(13Z,16Z)) (PW173309)

Organism: Rattus norvegicus
Category: Metabolic
Propagated by homology from PW023543

Summary
A triglyceride (TG, triacylglycerol, TAG, or triacylglyceride) is an ester derived from glycerol and three fatty acids. Triglycerides are the main constituents of body fat in humans and other animals, as well as vegetable fat. They are also present in the blood to enable the bidirectional transference of adipose fat and blood glucose from the liver, and are a major component of human skin oils. (Wikipedia) De novo biosynthesis of triglycerides is also known as the phosphatidic acid pathway, and it is mainly associated with the liver and adipose tissue. All membrane-localized enzymes are coloured dark green in the image. First, dihydroxyacetone phosphate (or glycerone phosphate) from glycolysis is used by the cytosolic enzyme glycerol-3-phosphate dehydrogenase [NAD(+)] to synthesize sn-glycerol 3-phosphate. Second, the mitochondrial outer membrane enzyme glycerol-3-phosphate acyltransferase esterifies an acyl-group to the sn-1 position of sn-glycerol 3-phosphate to form 1-acyl-sn-glycerol 3-phosphate (lysophosphatidic acid or LPA). The next three steps are localized to the endoplasmic reticulum membrane. The enzyme 1-acyl-sn-glycerol-3-phosphate acyltransferase converts LPA into phosphatidic acid (1,2-diacyl-sn-glycerol 3-phosphate) by esterifying an acyl-group to the sn-2 position of the glycerol backbone. Next, magnesium-dependent phosphatidate phosphatase catalyzes the conversion of phosphatidic acid into diacylglycerol. Last, the enzyme diacylglycerol O-acyltransferase synthesizes triacylglycerol from diacylglycerol and a fatty acyl-CoA.

Proteins
Glycerol-3-phosphate dehydrogenase [NAD(+)], cytoplasmic (Gpd1, Q5I0F4)

Metabolites
Coenzyme A; DG(20:1(11Z)/24:0/0:0); Dihydroxyacetone phosphate; Docosadienoyl-CoA; Glycerol 3-phosphate; Gondoyl-CoA; Hydrogen Ion; LysoPA(20:1(11Z)/0:0); NAD; NADH; PA(20:1(11Z)/24:0); Phosphate; Tetracosanoyl-CoA  ; TG(20:1(11Z)/24:0/22:2(13Z,16Z)); Water

Reactions among these elements
1. Dihydroxyacetone phosphate + NADH => Glycerol 3-phosphate + NAD; catalysed by Glycerol-3-phosphate dehydrogenase [NAD(+)], cytoplasmic
2. Gondoyl-CoA + Glycerol 3-phosphate => Coenzyme A + LysoPA(20:1(11Z)/0:0); catalysed by Glycerol-3-phosphate acyltransferase (Gpat2)
3. LysoPA(20:1(11Z)/0:0) + Tetracosanoyl-CoA   => Coenzyme A + PA(20:1(11Z)/24:0); catalysed by 1-Acyl-sn-glycerol-3-phosphate acyltransferase
4. PA(20:1(11Z)/24:0) + Water => DG(20:1(11Z)/24:0/0:0) + Phosphate; catalysed by Phosphatidate phosphatase
5. DG(20:1(11Z)/24:0/0:0) + Docosadienoyl-CoA => TG(20:1(11Z)/24:0/22:2(13Z,16Z)) + Coenzyme A; catalysed by Diacylglycerol O-acyltransferase